# Thiamine metabolism - Actinobacillus suis H91-0380
KEGG pathway asi00730
Organism: Actinobacillus suis H91-0380 (Prokaryotes > Bacteria > other Gammaproteobacteria > Actinobacillus)
Genes are placed on KEGG's reference pathway by orthology. The organism may not use every step.
Class: Metabolism > Metabolism of cofactors and vitamins

Thiamine salvage pathway, HMP/HET => TMP (module M00899, complete in this genome)
1) 5-(2-Hydroxyethyl)-4-methylthiazole => 4-Methyl-5-(2-phosphooxyethyl)thiazole. ATP + 5-(2-Hydroxyethyl)-4-methylthiazole <=> ADP + 4-Methyl-5-(2-phosphooxyethyl)thiazole (R04448, EC 2.7.1.50). Catalysed by hydroxyethylthiazole kinase: ASU2_04400.
2) New starting compound: 4-Amino-5-hydroxymethyl-2-methylpyrimidine => 4-Amino-2-methyl-5-(phosphooxymethyl)pyrimidine. ATP + 4-Amino-5-hydroxymethyl-2-methylpyrimidine <=> ADP + 4-Amino-2-methyl-5-(phosphooxymethyl)pyrimidine (R03471, EC 2.7.1.49). Catalysed by hydroxymethylpyrimidine/phosphomethylpyrimidine kinase: ASU2_04395.
3) 4-Amino-2-methyl-5-(phosphooxymethyl)pyrimidine => 4-Amino-5-hydroxymethyl-2-methylpyrimidine diphosphate. ATP + 4-Amino-2-methyl-5-(phosphooxymethyl)pyrimidine <=> ADP + 4-Amino-5-hydroxymethyl-2-methylpyrimidine diphosphate (R04509, EC 2.7.4.7). Catalysed by hydroxymethylpyrimidine/phosphomethylpyrimidine kinase: ASU2_04395.
4) 4-Amino-5-hydroxymethyl-2-methylpyrimidine diphosphate + 4-Methyl-5-(2-phosphooxyethyl)thiazole => Thiamin monophosphate. 4-Amino-5-hydroxymethyl-2-methylpyrimidine diphosphate + 4-Methyl-5-(2-phosphooxyethyl)thiazole <=> Diphosphate + Thiamin monophosphate (R03223, EC 2.5.1.3). Catalysed by thiamine-phosphate pyrophosphorylase: thiE (ASU2_04390).

Thiamine biosynthesis, archaea, AIR (+ NAD+) => TMP/TPP (module M00896, partly present)
1) Glycine + NAD+ => ADP-5-ethyl-4-methylthiazole-2-carboxylate. Reaction R12026. No gene is listed for this step.
2) ADP-5-ethyl-4-methylthiazole-2-carboxylate => 2-(2-Carboxy-4-methylthiazol-5-yl)ethyl phosphate. Reaction R10711. No gene is listed for this step.
3) New starting compound: Aminoimidazole ribotide => 4-Amino-2-methyl-5-(phosphooxymethyl)pyrimidine. Reaction R03472. No gene is listed for this step.
4) 4-Amino-2-methyl-5-(phosphooxymethyl)pyrimidine => 4-Amino-5-hydroxymethyl-2-methylpyrimidine diphosphate. Reaction R04509 (ASU2_04395), as in step 3 of module M00899.
5) 4-Amino-5-hydroxymethyl-2-methylpyrimidine diphosphate + 2-(2-Carboxy-4-methylthiazol-5-yl)ethyl phosphate => Thiamin monophosphate. 4-Amino-5-hydroxymethyl-2-methylpyrimidine diphosphate + 2-(2-Carboxy-4-methylthiazol-5-yl)ethyl phosphate <=> Thiamin monophosphate + Diphosphate + CO2 (R10712, EC 2.5.1.3). Catalysed by thiamine-phosphate pyrophosphorylase: thiE.
6) Thiamin monophosphate => Thiamin diphosphate. ATP + Thiamin monophosphate <=> ADP + Thiamin diphosphate (R00617, EC 2.7.4.16). Catalysed by thiamine-monophosphate kinase: ASU2_06105.

Further reactions
  Adenylyl-[sulfur-carrier protein] => Thiocarboxy-[sulfur-carrier protein]. [Enzyme]-S-sulfanylcysteine + Adenylyl-[sulfur-carrier protein] + Reduced acceptor <=> AMP + Thiocarboxy-[sulfur-carrier protein] + [Enzyme]-cysteine + Acceptor (R07461, EC 2.8.1.4). Catalysed by tRNA uracil 4-sulfurtransferase: ASU2_01435.
  Thiamin monophosphate => Thiamine. Thiamin monophosphate + H2O <=> Thiamine + Orthophosphate (R02135, EC 3.1.3.1, 3.1.3.100). Catalysed by alkaline phosphatase: ASU2_03350; ribosome biogenesis GTPase / thiamine phosphate phosphatase: ASU2_06475.
  Thiamin diphosphate => Thiamin monophosphate. Thiamin diphosphate + H2O <=> Thiamin monophosphate + Orthophosphate (R00615, EC 3.6.1.-). Catalysed by ribosome biogenesis GTPase / thiamine phosphate phosphatase: ASU2_06475.
  Thiamin diphosphate => Thiamin triphosphate. Thiamin diphosphate + ADP <=> Thiamin triphosphate + AMP (R11319, EC 2.7.4.3). Catalysed by adenylate kinase: adk (ASU2_00275).
  D-Glyceraldehyde 3-phosphate + Pyruvate => 1-Deoxy-D-xylulose 5-phosphate. Pyruvate + D-Glyceraldehyde 3-phosphate <=> 1-Deoxy-D-xylulose 5-phosphate + CO2 (R05636, EC 2.2.1.7). Catalysed by 1-deoxy-D-xylulose-5-phosphate synthase: ASU2_06080.
  [Enzyme]-cysteine + L-Cysteine => [Enzyme]-S-sulfanylcysteine. [Enzyme]-cysteine + L-Cysteine <=> [Enzyme]-S-sulfanylcysteine + L-Alanine (R07460, EC 2.8.1.7). Catalysed by cysteine desulfurase: ASU2_01975.

Compounds on the reference map, across all species
NAD+; Pyridoxal phosphate; Pyruvate; Glycine; Thiamin diphosphate; L-Tyrosine; L-Cysteine; D-Glyceraldehyde 3-phosphate; Thiamine; Thiamin monophosphate; 4-Amino-5-hydroxymethyl-2-methylpyrimidine; Thiamine acetic acid; Thiamin triphosphate; Aminoimidazole ribotide; 5-(2-Hydroxyethyl)-4-methylthiazole; 4-Methyl-5-(2-phosphooxyethyl)thiazole; 4-Amino-2-methyl-5-(phosphooxymethyl)pyrimidine; 4-Amino-5-hydroxymethyl-2-methylpyrimidine diphosphate; Thiamine aldehyde; 1-Deoxy-D-xylulose 5-phosphate; Iminoglycine; Sulfur-carrier protein; [Enzyme]-cysteine; [Enzyme]-S-sulfanylcysteine; Adenylyl-[sulfur-carrier protein]; Thiocarboxy-[sulfur-carrier protein]; N-Formyl-4-amino-5-aminomethyl-2-methylpyrimidine; 2-[(2R,5Z)-2-Carboxy-4-methylthiazol-5(2H)-ylidene]ethyl phosphate; 2-(2-Carboxy-4-methylthiazol-5-yl)ethyl phosphate; 4-Amino-5-aminomethyl-2-methylpyrimidine; ADP-5-ethyl-4-methylthiazole-2-carboxylate

Modules complete in this genome
  Thiamine salvage pathway, HMP/HET => TMP (M00899)

Related pathways
  Glycolysis / Gluconeogenesis; Purine metabolism; Glycine, serine and threonine metabolism; Cysteine and methionine metabolism; Phenylalanine, tyrosine and tryptophan biosynthesis; Vitamin B6 metabolism
